# Cardiolipin Biosynthesis CL(a-13:0/i-17:0/i-16:0/a-15:0)[rac] (SMP0453225)

Organism: Homo sapiens
Category: Metabolite Pathway / Metabolic

## Summary
Cardiolipin (CL) is an important component of the inner mitochondrial membrane where it constitutes about 20% of the total lipid composition. It is essential for the optimal function of numerous enzymes that are involved in mitochondrial energy metabolism (Wikipedia). Cardiolipin biosynthesis occurs mainly in the mitochondria, but there also exists an alternative synthesis route for CDP-diacylglycerol that takes place in the endoplasmic reticulum. This second route may supplement this pathway. All membrane-localized enzymes are coloured dark green in the image. First, dihydroxyacetone phosphate (or glycerone phosphate) from glycolysis is used by the cytosolic enzyme glycerol-3-phosphate dehydrogenase [NAD(+)] to synthesize sn-glycerol 3-phosphate. Second, the mitochondrial outer membrane enzyme glycerol-3-phosphate acyltransferase esterifies an acyl-group to the sn-1 position of sn-glycerol 3-phosphate to form 1-acyl-sn-glycerol 3-phosphate (lysophosphatidic acid or LPA). Third, the enzyme 1-acyl-sn-glycerol-3-phosphate acyltransferase converts LPA into phosphatidic acid (PA or 1,2-diacyl-sn-glycerol 3-phosphate) by esterifying an acyl-group to the sn-2 position of the glycerol backbone. PA is then transferred to the inner mitochondrial membrane to continue cardiolipin synthesis. Fourth, magnesium-dependent phosphatidate cytidylyltransferase catalyzes the conversion of PA into CDP-diacylglycerol. Fifth, CDP-diacylglycerol--glycerol-3-phosphate 3-phosphatidyltransferase synthesizes phosphatidylglycerophosphate (PGP). Sixth, phosphatidylglycerophosphatase and protein-tyrosine phosphatase dephosphorylates PGP to form phosphatidylglycerol (PG). Last, cardiolipin synthase catalyzes the synthesis of cardiolipin by transferring a phosphatidyl group from a second CDP-diacylglycerol to PG. It requires a divalent metal cation cofactor.

## Reactions among these elements
1. Dihydroxyacetone phosphate + NADH => Glycerol 3-phosphate + NAD; enzyme: Glycerol-3-phosphate dehydrogenase [NAD(+)], cytoplasmic (GPD1)
2. Anteisotridecanoyl-CoA + Glycerol 3-phosphate => Coenzyme A + LysoPA(a-13:0/0:0); enzyme: Glycerol-3-phosphate acyltransferase (GPAM)
3. LysoPA(a-13:0/0:0) + Isoheptadecanoyl-CoA => PA(a-13:0/i-17:0) + Coenzyme A; enzyme: 1-Acyl-sn-glycerol-3-phosphate acyltransferase epsilon (AGPAT5)
4. Cytidine triphosphate + PA(a-13:0/i-17:0) => Pyrophosphate + CDP-DG(a-13:0/i-17:0); enzyme: Phosphatidate cytidylyltransferase 2 (CDS2)
5. CDP-DG(a-13:0/i-17:0) + Glycerol 3-phosphate => PGP(a-13:0/i-17:0) + Cytidine monophosphate; enzyme: CDP-diacylglycerol--glycerol-3-phosphate 3-phosphatidyltransferase, mitochondrial (PGS1)

## Proteins
Glycerol-3-phosphate dehydrogenase [NAD(+)], cytoplasmic (GPD1, P21695); 1-Acyl-sn-glycerol-3-phosphate acyltransferase epsilon (AGPAT5, Q9NUQ2); Phosphatidate cytidylyltransferase 2 (CDS2, O95674); CDP-diacylglycerol--glycerol-3-phosphate 3-phosphatidyltransferase, mitochondrial (PGS1, Q32NB8); Phosphatidylglycerophosphatase and protein-tyrosine phosphatase 1 (PTPMT1, Q8WUK0); Cardiolipin synthase (CRLS1, Q9UJA2); Glycerol-3-phosphate acyltransferase

## Genes in the diagram
GPAM

## Metabolites
Anteisotridecanoyl-CoA; CDP-DG(a-13:0/i-17:0); CDP-DG(i-16:0/a-15:0); Coenzyme A; Cytidine monophosphate; Cytidine triphosphate; Dihydroxyacetone phosphate; Glycerol 3-phosphate; Hydrogen Ion; Isoheptadecanoyl-CoA; LysoPA(a-13:0/0:0); NAD; NADH; PA(a-13:0/i-17:0); PG(16:0/16:0); PGP(a-13:0/i-17:0); Phosphate; Pyrophosphate; Water

## References
PMID 16678169, PMID 21173190, PMID 22409430, PMID 18238778, PMID 16460752, PMID 24549054, PMID 7772607, PMID 14702039, PMID 17974005